2-Oxocarboxylic acid metabolism - Flagellimonas sp. CMM7
KEGG pathway flb01210
Organism: Flagellimonas sp. CMM7 (Prokaryotes > Bacteria > Bacteroidota > Flagellimonas)
Projected from a reference pathway through KEGG orthologs, so not all of it need apply to this organism.
Class: Pathway map

[Valine/isoleucine biosynthesis, pyruvate => valine / 2-oxobutanoate => isoleucine (module M00019, complete in this genome)]
1. Pyruvate => (S)-2-Acetolactate. (S)-2-Acetolactate + CO2 <=> 2 Pyruvate (R00226, EC 2.2.1.6). Catalysed by acetolactate synthase I/II/III large subunit: ilvB (LV704_17175); acetolactate synthase I/III small subunit: ilvN (LV704_17185).
2. (S)-2-Acetolactate <=> 3-Hydroxy-3-methyl-2-oxobutanoic acid (R05071, EC 1.1.1.86). Catalysed by ketol-acid reductoisomerase: ilvC (LV704_17190).
3. 3-Hydroxy-3-methyl-2-oxobutanoic acid => (R)-2,3-Dihydroxy-3-methylbutanoate. (R)-2,3-Dihydroxy-3-methylbutanoate + NADP+ <=> 3-Hydroxy-3-methyl-2-oxobutanoic acid + NADPH + H+ (R04440, EC 1.1.1.86). Catalysed by ketol-acid reductoisomerase: ilvC.
  Alternative to steps 2-3: (S)-2-Acetolactate => (R)-2,3-Dihydroxy-3-methylbutanoate. (R)-2,3-Dihydroxy-3-methylbutanoate + NADP+ <=> (S)-2-Acetolactate + NADPH + H+ (R04439, EC 1.1.1.86). Catalysed by ketol-acid reductoisomerase: ilvC.
4. (R)-2,3-Dihydroxy-3-methylbutanoate => 3-Methyl-2-oxobutanoic acid. (R)-2,3-Dihydroxy-3-methylbutanoate <=> 3-Methyl-2-oxobutanoic acid + H2O (R04441, EC 4.2.1.9). Catalysed by dihydroxy-acid dehydratase: ilvD (LV704_17170).
5. 3-Methyl-2-oxobutanoic acid <=> L-Valine. L-Valine + 2-Oxoglutarate <=> 3-Methyl-2-oxobutanoic acid + L-Glutamate (R01214, EC 2.6.1.42). Catalysed by branched-chain amino acid aminotransferase: LV704_14340, LV704_19475.
6. New starting compound: 2-Oxobutanoate => (S)-2-Aceto-2-hydroxybutanoate. Pyruvate + 2-Oxobutanoate <=> (S)-2-Aceto-2-hydroxybutanoate + CO2 (R08648, EC 2.2.1.6). Catalysed by acetolactate synthase I/II/III large subunit: ilvB; acetolactate synthase I/III small subunit: ilvN.
7. (S)-2-Aceto-2-hydroxybutanoate <=> (R)-3-Hydroxy-3-methyl-2-oxopentanoate (R05069, EC 1.1.1.86). Catalysed by ketol-acid reductoisomerase: ilvC.
8. (R)-3-Hydroxy-3-methyl-2-oxopentanoate => (R)-2,3-Dihydroxy-3-methylpentanoate. (R)-2,3-Dihydroxy-3-methylpentanoate + NADP+ <=> (R)-3-Hydroxy-3-methyl-2-oxopentanoate + NADPH + H+ (R05068, EC 1.1.1.86). Catalysed by ketol-acid reductoisomerase: ilvC.
9. (R)-2,3-Dihydroxy-3-methylpentanoate => (S)-3-Methyl-2-oxopentanoic acid. (R)-2,3-Dihydroxy-3-methylpentanoate <=> (S)-3-Methyl-2-oxopentanoic acid + H2O (R05070, EC 4.2.1.9). Catalysed by dihydroxy-acid dehydratase: ilvD.
10. (S)-3-Methyl-2-oxopentanoic acid <=> L-Isoleucine. L-Isoleucine + 2-Oxoglutarate <=> (S)-3-Methyl-2-oxopentanoic acid + L-Glutamate (R02199, EC 2.6.1.42). Catalysed by branched-chain amino acid aminotransferase: LV704_14340, LV704_19475.

[Citrate cycle, first carbon oxidation, oxaloacetate => 2-oxoglutarate (module M00010, complete in this genome)]
1. Oxaloacetate + Acetyl-CoA => Citrate. Citrate + CoA <=> Acetyl-CoA + H2O + Oxaloacetate (R00351, EC 2.3.3.1). Catalysed by citrate synthase: LV704_12755.
2. Citrate => Isocitrate. Citrate <=> cis-Aconitate + H2O (R01325, EC 4.2.1.3). Catalysed by aconitate hydratase A / 2-methylisocitrate dehydratase: LV704_02695. Then: Isocitrate <=> cis-Aconitate + H2O (R01900, EC 4.2.1.3). Catalysed by aconitate hydratase A / 2-methylisocitrate dehydratase: LV704_02695. Alternatively: Citrate <=> Isocitrate (R01324, EC 4.2.1.3). Catalysed by aconitate hydratase A / 2-methylisocitrate dehydratase: LV704_02695.
3. Isocitrate => 2-Oxoglutarate. Isocitrate + NADP+ <=> Oxalosuccinate + NADPH + H+ (R01899, EC 1.1.1.42). Catalysed by isocitrate dehydrogenase: LV704_07200, LV704_16370. Then: Oxalosuccinate <=> 2-Oxoglutarate + CO2 (R00268, EC 1.1.1.42). Catalysed by isocitrate dehydrogenase: LV704_07200, LV704_16370. Alternatively: Isocitrate + NADP+ <=> 2-Oxoglutarate + CO2 + NADPH + H+ (R00267, EC 1.1.1.42). Catalysed by isocitrate dehydrogenase: LV704_07200, LV704_16370.

[Isoleucine biosynthesis, pyruvate => 2-oxobutanoate (module M00535, complete in this genome)]
1. Pyruvate => (R)-2-Methylmalate. Acetyl-CoA + Pyruvate + H2O <=> (R)-2-Methylmalate + CoA (R07399, EC 2.3.3.21). Catalysed by (R)-citramalate synthase: LV704_17220.
2. (R)-2-Methylmalate => 2-Methylmaleate. (R)-2-Methylmalate <=> 2-Methylmaleate + H2O (R03896, EC 4.2.1.35). Catalysed by 3-isopropylmalate/(R)-2-methylmalate dehydratase large subunit: leuC (LV704_17230); 3-isopropylmalate/(R)-2-methylmalate dehydratase small subunit: leuD (LV704_17225).
3. 2-Methylmaleate => D-erythro-3-Methylmalate. 2-Methylmaleate + H2O <=> D-erythro-3-Methylmalate (R03898, EC 4.2.1.35). Catalysed by 3-isopropylmalate/(R)-2-methylmalate dehydratase large subunit: leuC; 3-isopropylmalate/(R)-2-methylmalate dehydratase small subunit: leuD.
4. D-erythro-3-Methylmalate => 2-Oxobutanoate. 2-Oxobutanoate + CO2 + NADH + H+ <=> D-erythro-3-Methylmalate + NAD+ (R00994, EC 1.1.1.85). Catalysed by 3-isopropylmalate dehydrogenase: leuB (LV704_16770), leuB (LV704_17215).

[Leucine biosynthesis, 2-oxoisovalerate => 2-oxoisocaproate (module M00432, complete in this genome)]
1. 3-Methyl-2-oxobutanoic acid + Acetyl-CoA => alpha-Isopropylmalate. alpha-Isopropylmalate + CoA <=> Acetyl-CoA + 3-Methyl-2-oxobutanoic acid + H2O (R01213, EC 2.3.3.13). Catalysed by 2-isopropylmalate synthase: LV704_16775.
2. alpha-Isopropylmalate => (2R,3S)-3-Isopropylmalate. alpha-Isopropylmalate <=> 2-Isopropylmaleate + H2O (R03968, EC 4.2.1.33). Catalysed by 3-isopropylmalate/(R)-2-methylmalate dehydratase large subunit: leuC; 3-isopropylmalate/(R)-2-methylmalate dehydratase small subunit: leuD. Then: (2R,3S)-3-Isopropylmalate <=> 2-Isopropylmaleate + H2O (R04001, EC 4.2.1.33). Catalysed by 3-isopropylmalate/(R)-2-methylmalate dehydratase large subunit: leuC; 3-isopropylmalate/(R)-2-methylmalate dehydratase small subunit: leuD.
3. (2R,3S)-3-Isopropylmalate => 4-Methyl-2-oxopentanoate. (2R,3S)-3-Isopropylmalate + NAD+ <=> (2S)-2-Isopropyl-3-oxosuccinate + NADH + H+ (R04426, EC 1.1.1.85). Catalysed by 3-isopropylmalate dehydrogenase: leuB. Then: 4-Methyl-2-oxopentanoate + CO2 <=> (2S)-2-Isopropyl-3-oxosuccinate (R01652). Non-enzymatic.

[Ornithine biosynthesis, glutamate => ornithine (module M00028, partly present)]
1. L-Glutamate => N-Acetyl-L-glutamate. Reaction R00259. No gene is listed for this step.
2. N-Acetyl-L-glutamate => N-Acetyl-L-glutamate 5-phosphate. ATP + N-Acetyl-L-glutamate <=> ADP + N-Acetyl-L-glutamate 5-phosphate (R02649, EC 2.7.2.8). Catalysed by acetylglutamate kinase: argB (LV704_11120).
3. N-Acetyl-L-glutamate 5-phosphate => N-Acetyl-L-glutamate 5-semialdehyde. N-Acetyl-L-glutamate 5-semialdehyde + Orthophosphate + NADP+ <=> N-Acetyl-L-glutamate 5-phosphate + NADPH + H+ (R03443, EC 1.2.1.38). Catalysed by N-acetyl-gamma-glutamyl-phosphate reductase: argC (LV704_11145).
4. N-Acetyl-L-glutamate 5-semialdehyde => N-Acetylornithine. N-Acetylornithine + 2-Oxoglutarate <=> N-Acetyl-L-glutamate 5-semialdehyde + L-Glutamate (R02283, EC 2.6.1.11). Catalysed by acetylornithine/N-succinyldiaminopimelate aminotransferase: LV704_11135, LV704_14960.
5. N-Acetylornithine => L-Ornithine. N-Acetylornithine + H2O <=> Acetate + L-Ornithine (R00669, EC 3.5.1.16). Catalysed by acetylornithine deacetylase: argE (LV704_07260), LV704_11115.

[Further reactions]
  L-Aspartate => 4-Phospho-L-aspartate. ATP + L-Aspartate <=> ADP + 4-Phospho-L-aspartate (R00480, EC 2.7.2.4). Catalysed by aspartate kinase: LV704_06730.
  4-Phospho-L-aspartate => L-Aspartate 4-semialdehyde. L-Aspartate 4-semialdehyde + Orthophosphate + NADP+ <=> 4-Phospho-L-aspartate + NADPH + H+ (R02291, EC 1.2.1.11). Catalysed by aspartate-semialdehyde dehydrogenase: LV704_09325.
  Links 2-Oxoglutarate + L-Phenylalanine and L-Glutamate + Phenylpyruvate. L-Phenylalanine + 2-Oxoglutarate <=> Phenylpyruvate + L-Glutamate (R00694, EC 2.6.1.1). Catalysed by aspartate aminotransferase: LV704_03385, LV704_03715.
  Links 2-Oxoglutarate + L-Tyrosine and L-Glutamate + 3-(4-Hydroxyphenyl)pyruvate. L-Tyrosine + 2-Oxoglutarate <=> 3-(4-Hydroxyphenyl)pyruvate + L-Glutamate (R00734, EC 2.6.1.1). Catalysed by aspartate aminotransferase: LV704_03385, LV704_03715.
  2-Oxoglutarate => Succinyl-CoA. 2-Oxoglutarate + CoA + NAD+ <=> Succinyl-CoA + CO2 + NADH + H+ (R08549, EC 1.2.1.105). Catalysed by 2-oxoglutarate dehydrogenase E1 component: LV704_05250; dihydrolipoyl dehydrogenase: lpdA (LV704_01435), lpdA (LV704_17030); 2-oxoglutarate dehydrogenase E2 component (dihydrolipoamide succinyltransferase): LV704_02825, odhB (LV704_05245).
  2-Oxoadipate => Glutaryl-CoA. 2-Oxoadipate + CoA + NAD+ <=> Glutaryl-CoA + CO2 + NADH + H+ (R01933, EC 1.2.1.-). Catalysed by dihydrolipoyl dehydrogenase: lpdA; 2-oxoglutarate dehydrogenase E2 component (dihydrolipoamide succinyltransferase): LV704_02825, odhB.
  Pyruvate => Acetyl-CoA. Pyruvate + CoA + NAD+ <=> Acetyl-CoA + CO2 + NADH + H+ (R00209, EC 1.2.1.104). Catalysed by pyruvate dehydrogenase E1 component subunit alpha: pdhA (LV704_12265); pyruvate dehydrogenase E1 component subunit beta: LV704_04485; dihydrolipoyl dehydrogenase: lpdA; pyruvate dehydrogenase E2 component (dihydrolipoyllysine-residue acetyltransferase): LV704_12270.
  3-Methyl-2-oxobutanoic acid => 2-Methylpropanoyl-CoA. 3-Methyl-2-oxobutanoic acid + CoA + NAD+ <=> 2-Methylpropanoyl-CoA + CO2 + NADH + H+ (R01210, EC 1.2.1.25). Catalysed by dihydrolipoyl dehydrogenase: lpdA; 2-oxoisovalerate dehydrogenase E1 component: LV704_17635.
  2-Oxobutanoate <=> (S)-2-Aminobutanoate. (S)-2-Aminobutanoate + 2-Oxoglutarate <=> 2-Oxobutanoate + L-Glutamate (R10991, EC 2.6.1.42). Catalysed by branched-chain amino acid aminotransferase: LV704_14340, LV704_19475.
  (S)-3-Methyl-2-oxopentanoic acid => (S)-2-Methylbutanoyl-CoA. (S)-3-Methyl-2-oxopentanoic acid + CoA + NAD+ <=> (S)-2-Methylbutanoyl-CoA + CO2 + NADH + H+ (R03171, EC 1.2.1.25). Catalysed by dihydrolipoyl dehydrogenase: lpdA; 2-oxoisovalerate dehydrogenase E1 component: LV704_17635.
  Oxaloacetate <=> L-Aspartate. L-Aspartate + 2-Oxoglutarate <=> Oxaloacetate + L-Glutamate (R00355, EC 2.6.1.1). Catalysed by aspartate aminotransferase: LV704_03385, LV704_03715.
  alpha-Isopropylmalate => (2R,3S)-3-Isopropylmalate. (2R,3S)-3-Isopropylmalate <=> alpha-Isopropylmalate (R10170, EC 4.2.1.33). Catalysed by 3-isopropylmalate/(R)-2-methylmalate dehydratase large subunit: leuC; 3-isopropylmalate/(R)-2-methylmalate dehydratase small subunit: leuD.
  (2R,3S)-3-Isopropylmalate => 4-Methyl-2-oxopentanoate. (2R,3S)-3-Isopropylmalate + NAD+ <=> 4-Methyl-2-oxopentanoate + CO2 + NADH + H+ (R10052, EC 1.1.1.85). Catalysed by 3-isopropylmalate dehydrogenase: leuB.
  4-Methyl-2-oxopentanoate <=> L-Leucine. L-Leucine + 2-Oxoglutarate <=> 4-Methyl-2-oxopentanoate + L-Glutamate (R01090, EC 2.6.1.42). Catalysed by branched-chain amino acid aminotransferase: LV704_14340, LV704_19475.
  4-Methyl-2-oxopentanoate => 3-Methylbutanoyl-CoA. 4-Methyl-2-oxopentanoate + CoA + NAD+ <=> 3-Methylbutanoyl-CoA + CO2 + NADH + H+ (R01651, EC 1.2.1.25). Catalysed by dihydrolipoyl dehydrogenase: lpdA; 2-oxoisovalerate dehydrogenase E1 component: LV704_17635.
  2-(2'-Methylthio)ethylmalic acid <=> 3-(2'-Methylthio)ethylmalic acid (R08620, EC 4.2.1.170). Catalysed by 3-isopropylmalate/(R)-2-methylmalate dehydratase large subunit: leuC.
  Links 2-Oxo-5-methylthiopentanoic acid and Homomethionine. 2-Oxo-5-methylthiopentanoic acid + L-Amino acid <=> Homomethionine + 2-Oxo acid (R08622, EC 2.6.1.-). Catalysed by branched-chain amino acid aminotransferase: LV704_14340, LV704_19475.
  2-(3'-Methylthio)propylmalic acid <=> 3-(3'-Methylthio)propylmalic acid (R08624, EC 4.2.1.170). Catalysed by 3-isopropylmalate/(R)-2-methylmalate dehydratase large subunit: leuC.
  Links 2-Oxo-6-methylthiohexanoic acid and Dihomomethionine. 2-Oxo-6-methylthiohexanoic acid + L-Amino acid <=> Dihomomethionine + 2-Oxo acid (R08626, EC 2.6.1.-). Catalysed by branched-chain amino acid aminotransferase: LV704_14340, LV704_19475.
  2-(4'-Methylthio)butylmalic acid <=> 3-(4'-Methylthio)butylmalic acid (R08628, EC 4.2.1.170). Catalysed by 3-isopropylmalate/(R)-2-methylmalate dehydratase large subunit: leuC.
  2-(5'-Methylthio)pentylmalic acid <=> 3-(5'-Methylthio)pentylmalic acid (R08634, EC 4.2.1.170). Catalysed by 3-isopropylmalate/(R)-2-methylmalate dehydratase large subunit: leuC.
  2-(6'-Methylthio)hexylmalic acid <=> 3-(6'-Methylthio)hexylmalic acid (R08641, EC 4.2.1.170). Catalysed by 3-isopropylmalate/(R)-2-methylmalate dehydratase large subunit: leuC.
  2-(7'-Methylthio)heptylmalic acid <=> 3-(7'-Methylthio)heptylmalic acid (R08645, EC 4.2.1.170). Catalysed by 3-isopropylmalate/(R)-2-methylmalate dehydratase large subunit: leuC.

[Modules complete in this genome]
  Valine/isoleucine biosynthesis, pyruvate => valine / 2-oxobutanoate => isoleucine (M00019)
  Citrate cycle, first carbon oxidation, oxaloacetate => 2-oxoglutarate (M00010)
  Citrate cycle, second carbon oxidation, 2-oxoglutarate => oxaloacetate (M00011)
  Isoleucine biosynthesis, pyruvate => 2-oxobutanoate (M00535)
  Leucine biosynthesis, 2-oxoisovalerate => 2-oxoisocaproate (M00432)
  Pyruvate oxidation, pyruvate => acetyl-CoA (M00307)
